RAW264_7_without metabolites (mabouelkheirdepauw/modelwithoutmetabolites): Tyrosine metabolism
Organism: Mus musculus
30 reactions and 30 genes.

reaction | equation | compartment | EC | gene rule | PMID
34DHPLACOX | 3;4-Dihydroxyphenylacetaldehyde + H2O + NAD+ -> 3;4-Dihydroxyphenylacetate + 2 H+ + NADH | cytoplasm | - | (Aldh3a1) or (S0001) or (Aldh1a3) or (Aldh3b1) | -
34DHPLACOX(NADP) | 3;4-Dihydroxyphenylacetaldehyde + H2O + NADP+ <-> 3;4-Dihydroxyphenylacetate + 2 H+ + NADPH | cytoplasm | - | (S0001) or (Aldh3b1) or (Aldh3a1) | -
3-Methoxy-4-hydroxyphenylglycolaldehyde:NAD+ oxidoreductase | 3-Methoxy-4-hydroxyphenylglycolaldehyde + H2O + NAD+ -> 3-Methoxy-4-hydroxymandelate + 2 H+ + NADH | cytoplasm | 1.2.1.5 | (S0001) or (Aldh1a3) or (Aldh3b1) or (Aldh3a1) | -
3MOX4HOXPGALDOX(NADP) | 3-Methoxy-4-hydroxyphenylglycolaldehyde + H2O + NADP+ <-> 3-Methoxy-4-hydroxymandelate + 2 H+ + NADPH | cytoplasm | - | (S0001) or (Aldh1a3) or (Aldh3b1) or (Aldh3a1) | -
Hydrogen peroxide synthesis (NADPH dependent) | H+ + NADPH + O2 -> Hydrogen peroxide + NADP+ | cytoplasm | 1.6.3.1 | (Duox1) or (Duox2) or (Duox1) | -
Tyrosine 3-monooxygenase | O2 + Tetrahydrobiopterin + L-Tyrosine -> 3;4-Dihydroxy-L-phenylalanine + Tetrahydrobiopterin-4a-carbinolamine | cytoplasm | - | (Th) or (Th) or (Th) | -
3-Hydroxy-L-tyrosine carboxy-lyase | 3;4-Dihydroxy-L-phenylalanine + H+ -> CO2 + Dopamine | cytoplasm | 4.1.1.28 | Ddc | -
Dopamine beta-monooxygenase | L-Ascorbate + Dopamine + O2 -> Dehydroascorbate + H2O + Norepinephrine | cytoplasm | 1.14.17.1 | (Moxd1) or (Dbh) | -
Noradrenaline N-methyltransferase | S-Adenosyl-L-methionine + Norepinephrine -> Adrenaline + S-Adenosyl-L-homocysteine + H+ | cytoplasm | 2.1.1.28 | Pnmt | -
4-[(1R)-1-Hydroxy-2-(methylamino)ethyl]-1,2-benzenediol:oxygen oxidoreductase(deaminating)(flavin-containing) | Adrenaline + H2O + O2 -> 3;4-Dihydroxymandelaldehyde + Hydrogen peroxide + Methylamine | cytoplasm | 1.4.3.4 | (Maoa) or (Maob) | -
3,4-Dihydroxyphenylethyleneglycol NAD+ oxidoreductase | 3;4-Dihydroxymandelaldehyde + H+ + NADH <-> 3;4-Dihydroxyphenylethyleneglycol + NAD+ | cytoplasm | 1.1.1.1 | (S0001) or (Adh4) or (S0001 and S0001) or (Adh7) or (Adh1 and S0001) or (Adh5) or (Adhfe1) or (S0001 and Adh1) | -
3,4-Dihydroxymandelaldehyde:NAD+ oxidoreductase | 3;4-Dihydroxymandelaldehyde + H2O + NAD+ -> 3;4-Dihydroxymandelate + 2 H+ + NADH | cytoplasm | 1.2.1.5 | (Aldh3b1) or (Aldh3a1) or (Aldh1a3) | -
34DHXMANDACOX(NADP) | 3;4-Dihydroxymandelaldehyde + H2O + NADP+ <-> 3;4-Dihydroxymandelate + 2 H+ + NADPH | cytoplasm | - | (Aldh3b1) or (S0001) | -
Methylamine:oxygen oxidoreductase (deaminating) (copper-containing) | H2O + Methylamine + O2 -> Formaldehyde + Hydrogen peroxide + Ammonium | cytoplasm | 1.4.3.21, 1.4.3.6 | (Aoc3) or (Aoc1) or (Aoc2) or (Aoc2) | -
Formaldehyde dehydrogenase | Formaldehyde + Reduced glutathione + NAD+ <-> S-Formylglutathione + H+ + NADH | cytoplasm | 1.1.1.284, 1.2.1.1 | Adh5 | -
SFGTH | S-Formylglutathione + H2O <-> Formate + Reduced glutathione + H+ | cytoplasm | - | Esd | -
Tyrosine:dopa oxidase (dopaquinone producing 2) | 2 3;4-Dihydroxy-L-phenylalanine + O2 -> 2 Dopaquinone + 2 H2O | cytoplasm | 1.14.18.1 | Tyr | -
Dopaquinone isomerase 1 | Dopaquinone <-> 2-Carboxy-2;3-dihydro-5;6-dihydroxyindole + H+ | cytoplasm | - | - | -
L-dopachrome isomerase 1 | 2 2-Carboxy-2;3-dihydro-5;6-dihydroxyindole + O2 -> 2 L-Dopachrome + 2 H2O | cytoplasm | - | Tyr | -
Dopachrome tautomerase | L-Dopachrome <-> 5;6-Dihydroxyindole-2-carboxylate | cytoplasm | 5.3.3.12 | Dct | -
TYRASE | 5;6-Dihydroxyindole-2-carboxylate -> Melanin | cytoplasm | - | Tyrp1 | -
L-Tyrosine carboxy-lyase | H+ + L-Tyrosine -> CO2 + Tyramine | cytoplasm | 4.1.1.25, 4.1.1.28 | Ddc | -
Tyramine:oxygen oxidoreductase(deaminating)(flavin-containing) (cytosol) | H2O + O2 + Tyramine -> 4-Hydroxyphenylacetaldehyde + Hydrogen peroxide + Ammonium | cytoplasm | 1.4.3.21, 1.4.3.22, 1.4.3.4 | (Maoa) or (Maob) | -
4HOXPACDOX(NADP) | 4-Hydroxyphenylacetaldehyde + H2O + NADP+ <-> 4-Hydroxyphenylacetate + 2 H+ + NADPH | cytoplasm | - | (S0001) or (Aldh1a3) or (Aldh3b1) or (Aldh3a1) | -
Tyrosine:dopa oxidase | O2 + 2 L-Tyrosine -> 2 3;4-Dihydroxy-L-phenylalanine | cytoplasm | 1.14.18.1 | Tyr | -
Tyrosine transaminase | 2-Oxoglutarate + L-Tyrosine <-> 3-(4-Hydroxyphenyl)pyruvate + L-Glutamate | cytoplasm | 2.6.1.1, 2.6.1.5, 2.6.1.57 | Got1 | -
4 Hydroxyphenylpyruvateoxygen oxidoreductase | 3-(4-Hydroxyphenyl)pyruvate + O2 -> CO2 + Homogentisate | cytoplasm | 1.13.11.27 | Hpd | -
Homogentisateoxygen 1 2 oxidoreductase  decyclizing | Homogentisate + O2 -> 4-Maleylacetoacetate + H+ | cytoplasm | 1.13.11.5 | Hgd | -
Maleylacetoacetate isomerase | 4-Maleylacetoacetate -> 4-Fumarylacetoacetate | cytoplasm | 5.2.1.2 | (Gstz1) or (Gstz1) or (Gstz1) | -
Fumarylacetoacetase | 4-Fumarylacetoacetate + H2O -> Acetoacetate + Fumarate + H+ | cytoplasm | 3.7.1.2 | Fah | -